Propanoate metabolism in Acinetobacter baumannii strain 470.1345
Subsystem of iCN718 strain model 470.1345, a genome-scale metabolic model of Acinetobacter baumannii strain 470.1345. It holds 11 reactions and 25 genes.

- 3-Hydroxypropionyl-CoA <=> H2O + Propenoyl-CoA in the cytosol. 3-Hydroxypropionyl-CoA hydro-lyase (EC 4.2.1.116, 4.2.1.17), encoded by ABAYE0482 or ABAYE0915 or ABAYE2065 or ABAYE2290 or ABAYE2304 or ABAYE2311 or ABAYE2369 or ABAYE2370 or ABAYE2628 or ABAYE2852 or ABAYE3186 or ABAYE3763 or ABAYE3764 or ABAYE3470.
- FAD + Propanoyl-CoA <=> FADH2 + Propenoyl-CoA in the cytosol. PPDH, encoded by ABAYE1296 or ABAYE3768.
- (S)-2-Acetolactate + H+ => R Acetoin C4H8O2 + CO2 in the cytosol. Acetolactate decarboxylase (EC 4.1.1.5), encoded by ABAYE1742.
- 2-Oxobutanoate + CoA <=> Formate + 2 Propanoyl-CoA in the cytosol. FACT, no gene assigned.
- Phosphate + Propanoyl-CoA <=> CoA + Propanoyl phosphate in the cytosol. Phosphate acetyltransferase (EC 2.3.1.222, 2.3.1.8), encoded by ABAYE1138 or ABAYE3283.
- ADP C10H12N5O10P2 + Propanoyl phosphate <=> ATP C10H12N5O13P3 + Propionate (n-C3:0) in the cytosol. Propionate kinase (EC 2.7.2.15), encoded by ABAYE3282.
- ATP C10H12N5O13P3 + Propionate (n-C3:0) <=> Propionyladenylate + Diphosphate in the cytosol. APAT_1, encoded by ABAYE0179 or ABAYE1413 or ABAYE3766.
- CoA + Propionyladenylate <=> AMP C10H12N5O7P + H+ + Propanoyl-CoA in the cytosol. PACPT_1, encoded by ABAYE0179 or ABAYE1413 or ABAYE3766.
- H2O + Oxaloacetate + Propanoyl-CoA => 2-Methylcitrate + CoA + H+ in the cytosol. 2-methylcitrate synthase (EC 2.3.3.5), encoded by ABAYE3792.
- ATP C10H12N5O13P3 + Bicarbonate + Propanoyl-CoA <=> ADP C10H12N5O10P2 + H+ + (S)-Methylmalonyl-CoA + Phosphate in the cytosol. Propionyl-CoA carboxylase (EC 6.4.1.3), encoded by ABAYE0480.
- CoA + (S)-Methylmalonate semialdehyde + NAD+ => CO2 + NADH + Propanoyl-CoA in the cytosol. (S)-Methylmalonate semialdehyde:NAD+ oxidoreductase (CoA-propanoylating) (EC 1.2.1.27), encoded by ABAYE1296 or ABAYE3768.

Genes: ABAYE0482, ABAYE0915, ABAYE2065, ABAYE2290, ABAYE2304, ABAYE2311, ABAYE2369, ABAYE2370, ABAYE2628, ABAYE2852, ABAYE3186, ABAYE3763, ABAYE3764, ABAYE3470, ABAYE3282, ABAYE1138, ABAYE3283, ABAYE3792, ABAYE1742, ABAYE0480, ABAYE1296, ABAYE3768, ABAYE0179, ABAYE1413, ABAYE3766